A KEGG organism pathway
Organism: Agarivorans sp. Z349TD_7 (Prokaryotes > Bacteria > other Gammaproteobacteria > Agarivorans)
The steps and any description are KEGG's general ones. This genome's genes are matched to them by orthology.
Only part of this genome's gene assignments is listed here.

[Interactions and regulation (reference wiring, genes placed by orthology)]
- Maltose/Maltodextrin is linked to malG (relation type not given).
- D-Methionine is linked to metN (relation type not given).
- Urea is linked to the complex of urtB + urtA (relation type not given).
- Pectate/D-Galacturonate is linked to ACRRSZ_03875 [togM] (relation type not given).
- Oligopeptide is linked to oppD (relation type not given).
- AI-2/D-Ribose/D-Xylose is linked to the complex of rbsC + rbsB (relation type not given).

[Genes]
- metN (ACRRSZ_03120): D-methionine transport system ATP-binding protein [K02071]
- malG (ACRRSZ_20735): maltose/maltodextrin transport system permease protein [K10110]
- ACRRSZ_03875: carbohydrate ABC transporter permease [K10193]
- rbsB (ACRRSZ_12065): ribose transport system substrate-binding protein [K10439]
- rbsC (ACRRSZ_12070): ribose transport system permease protein [K10440]
- urtA (ACRRSZ_07300): urea transport system substrate-binding protein [K11959]
- urtB (ACRRSZ_07305): urea transport system permease protein [K11960]
- oppD (ACRRSZ_14700): oligopeptide transport system ATP-binding protein [K15583]

The pathway described above: ABC transporters - Agarivorans sp. Z349TD_7
KEGG pathway agaz02010
Class: Environmental Information Processing > Membrane transport

The ATP-binding cassette (ABC) transporters form one of the largest known protein families, and are widespread in bacteria, archaea, and eukaryotes. They couple ATP hydrolysis to active transport of a wide variety of substrates such as ions, sugars, lipids, sterols, peptides, proteins, and drugs. The structure of a prokaryotic ABC transporter usually consists of three components; typically two integral membrane proteins each having six transmembrane segments, two peripheral proteins that bind and hydrolyze ATP, and a periplasmic (or lipoprotein) substrate-binding protein. Many of the genes for the three components form operons as in fact observed in many bacterial and archaeal genomes. On the other hand, in a typical eukaryotic ABC transporter, the membrane spanning protein and the ATP-binding protein are fused, forming a multi-domain protein with the membrane-spanning domain (MSD) and the nucleotide-binding domain (NBD).
